Taurine and hypotaurine metabolism in Chlorobium tepidum (strain ATCC 49652 / DSM 12025 / TLS)
Subsystem of Path2Models BMID000000141427, a genome-scale metabolic model of Chlorobium tepidum (strain ATCC 49652 / DSM 12025 / TLS). It holds 4 reactions and 12 genes.
The model assigns no subsystems; reactions are grouped by the KEGG pathway of their KEGG reaction, so a group may be only a fragment of its pathway. Arrows are two-way because the pipeline did not curate directions.

- H2O + L-alanine zwitterion + NAD(+) ⇌ H(+) + NADH(2-) + NH4(+) + pyruvate in the intracellular. L-Alanine:NAD+ oxidoreductase (deaminating) (EC 1.4.1.1), encoded by CT0650 or CT0706 or MetaCyc_GHN0_675_MONOMER or MetaCyc_GHN0_731_MONOMER.
- H2O + NAD(+) + L-glutamate ⇌ H(+) + NADH(2-) + NH4(+) + 2-oxoglutarate in the intracellular. L-glutamate:NAD+ oxidoreductase (deaminating) (EC 1.4.1.2, 1.4.1.3, 1.4.1.4), encoded by CT2023 or CT0282 or CT0402 or CT0473 or CT0966.
- acetyl phosphate(2-) + ADP ⇌ acetate + ATP in the intracellular. ATP:acetate phosphotransferase (EC 2.7.2.1, 2.7.2.15), encoded by CT1525 or MetaCyc_GHN0_1564_MONOMER.
- CoA + acetyl phosphate(2-) ⇌ acetyl-CoA(4-) + phosphate in the intracellular. acetyl-CoA:phosphate acetyltransferase (EC 2.3.1.8), encoded by MetaCyc_GHN0_1122_MONOMER.

Genes: CT0650, CT0706, MetaCyc_GHN0_675_MONOMER, MetaCyc_GHN0_731_MONOMER, CT2023, CT0282, CT0402, CT0473, CT0966, CT1525, MetaCyc_GHN0_1564_MONOMER, MetaCyc_GHN0_1122_MONOMER